Reactions with no subsystem in Rickettsia prowazekii str. Breinl
Subsystem of Path2Models BMID000000142830, a genome-scale metabolic model of Rickettsia prowazekii str. Breinl. It holds 7 reactions and 13 genes.

1. succinate:acceptor oxidoreductase, EC 1.3.99.1
   AH2 + fumarate(2-) <=> succinate(2-) + an oxidized electron acceptor  (intracellular)
   Genes: H375_5010 or H375_5020 or H375_5030 or H375_5870
   KEGG R00412

2. citrate hydroxymutase, EC 4.2.1.3
   isocitrate(3-) <=> citrate  (intracellular)
   Genes: H375_7240
   KEGG R01324

3. citrate oxaloacetate-lyase (forming acetate from the pro-S carboxymethyl group of citrate), EC 4.1.3.6
   citrate <=> acetate + oxaloacetate  (intracellular)
   Genes: H375_6740
   KEGG R00362

4. pyruvate:NAD+ 2-oxidoreductase (CoA-acetylating), EC 1.2.1.-, 1.2.1.51, 1.2.4.1, 1.8.1.4, 2.3.1.12
   CoA + pyruvate + NAD(+) <=> NADH(2-) + CO(2) + acetyl-CoA(4-)  (intracellular)
   Genes: H375_1490 or H375_3540 or H375_3550 or H375_7180 or H375_850
   KEGG R00209

5. 2-Oxoglutarate dehydrogenase complex, EC 1.2.1.52, 1.2.4.2, 1.8.1.4, 2.3.1.61
   CoA + 2-oxoglutarate + NAD(+) <=> NADH(2-) + CO(2) + succinyl-CoA(5-)  (intracellular)
   Genes: H375_1490 or H375_4430 or H375_4450 or H375_7180
   KEGG R08549

6. 2-oxoglutarate:[dihydrolipoyllysine-residue succinyltransferase]-lipoyllysine 2-oxidoreductase (decarboxylating, acceptor-succinylating), EC 1.2.4.2
   2 H(+) + 2-oxoglutarate + Enzyme N6-(lipoyl)lysine <=> CO(2) + [Dihydrolipoyllysine-residue succinyltransferase] S-succinyldihydrolipoyllysine  (intracellular)
   Genes: H375_1490 or H375_4430 or H375_4450 or H375_7180
   KEGG R01700

7. BIOMASS_REACTION
   glycine + L-tyrosine zwitterion + L-aspartate(1-) + L-lysinium(1+) + L-threonine zwitterion + L-isoleucine zwitterion + L-leucine zwitterion + L-valine zwitterion + L-argininium(1+) + L-asparagine zwitterion + glutamate(1-) + L-glutamine zwitterion + L-proline + L-histidine zwitterion + L-alanine zwitterion + L-serine + L-cysteine zwitterion + L-methionine zwitterion + L-phenylalanine + L-tryptophan zwitterion + AMP + GMP(3-) + CMP + UMP(2-) + dAMP + dGMP(2-) + dCMP(2-) + dTMP + glycogen + ATP => ADP + phosphate + biomass  (biomass)